# Cationic antimicrobial peptide (CAMP) resistance - Wolbachia endosymbiont of Oryzaephilus surinamensis
KEGG pathway ssiv01503
Organism: Wolbachia endosymbiont of Oryzaephilus surinamensis (Prokaryotes > Bacteria > Alphaproteobacteria > Wolbachia)
The steps and any description are KEGG's general ones. This genome's genes are matched to them by orthology.
Class: Human Diseases > Drug resistance: antimicrobial

Cationic antimicrobial peptides (CAMPs) play an important role in host defense against microbial infection and are key components of the innate immune response. These are found among all classes of life ranging from prokaryotes to humans. In addition to the natural peptides, thousands of synthetic variants have been produced. CAMPs weaken the integrity of the bacterial inner and outer membranes and subsequently kill bacterial cells. On the other hand, bacteria have developed a number of mechanisms against CAMPs. These resistance mechanisms include decreased affinity to CAMPs by substitution of anionic cell surface constituents with cationic molecules; biosynthesis and crosslinking of cell envelope components; external trapping mechanisms that bind or neutralize the CAMPs by direct secretion of proteins, or the release of CAMPs binding molecules from the host cell surface; membrane efflux pumps; and production of peptidases.

Genes:
* MJ631_04780: DegQ family serine endoprotease [K04771; EC 3.4.21.107]
* MJ631_06465: TolC family protein [K12340]
